Alanine, aspartate and glutamate metabolism rn01100 Metabolic pathways rn01110 Biosynthesis of secondary metabolites rn01230 Biosynthesis of amino acids in an organism or community that the file does not name
Subsystem of combined_model_with_databases_subs (diCenzo-Lab/011_2023_Soybean_FBA), a genome-scale metabolic model of an organism or community that the file does not name. It holds 3 reactions and 19 genes.

1. Shoot R ASNSYNB-RXN c (Shoot_MNXR153021_c)
   Shoot_MNXM2 + Shoot_MNXM37 + Shoot_MNXM3 + Shoot_MNXM42 → Shoot_MNXM11 + Shoot_MNXM147 + Shoot_MNXM14 + 2 Shoot_MNXM1 + Shoot_MNXM89557  (cytosol)
   Genes: Shoot_GN7V-64627 or Shoot_GN7V-65032 or Shoot_GN7V-45656 or Shoot_GN7V-47939 or Shoot_GN7V-52289 or Shoot_GN7V-53237 or Shoot_GN7V-56809 or Shoot_GN7V-60301 or Shoot_GN7V-62859

2. Root R ASNSYNB-RXN c (Root_MNXR153021_c)
   Root_MNXM2 + Root_MNXM37 + Root_MNXM3 + Root_MNXM42 → Root_MNXM11 + Root_MNXM147 + Root_MNXM14 + 2 Root_MNXM1 + Root_MNXM89557  (cytosol)
   Genes: Root_GN7V-64627 or Root_GN7V-65032 or Root_GN7V-45656 or Root_GN7V-47939 or Root_GN7V-52289 or Root_GN7V-53237 or Root_GN7V-56809 or Root_GN7V-60301 or Root_GN7V-62859

3. Nodule R ASNSYNB-RXN c (Nodule_MNXR153021_c)
   Nodule_MNXM2 + Nodule_MNXM37 + Nodule_MNXM3 + Nodule_MNXM42 → Nodule_MNXM11 + Nodule_MNXM147 + Nodule_MNXM14 + 2 Nodule_MNXM1 + Nodule_MNXM89557  (cytosol)
   Genes: Nodule_GN7V-60301

Genes: Shoot_GN7V-64627, Shoot_GN7V-65032, Shoot_GN7V-45656, Shoot_GN7V-47939, Shoot_GN7V-52289, Shoot_GN7V-53237, Shoot_GN7V-56809, Shoot_GN7V-60301, Shoot_GN7V-62859, Root_GN7V-64627, Root_GN7V-65032, Root_GN7V-45656, Root_GN7V-47939, Root_GN7V-52289, Root_GN7V-53237, Root_GN7V-56809, Root_GN7V-60301, Root_GN7V-62859, Nodule_GN7V-60301